AGORA2 Escherichia coli KTE59: Glycolysis/gluconeogenesis
Organism: Escherichia coli KTE59
38 reactions and 74 genes.

1. 6-phospho-beta-glucosidase (6PHBG), EC 3.2.1.86
   Water + Salicin 6-phosphate -> 2-(Hydroxymethyl)phenol + D-Glucose 6-phosphate  (cytosol)
   Genes: WP_001588716.1 or WP_000643257.1 or A1SQ_RS06615 or A1SQ_RS02070 or A1SQ_RS13485 or WP_000012592.1 or WP_001350137.1 or WP_000078750.1

2. alpha-D-Glucose 6-phosphate ketol-isomerase (G6PI), EC 5.3.1.9
   D-Glucose 6-phosphate <-> beta-D-glucose 6-phosphate  (cytosol)
   Genes: WP_000789981.1 or A1SQ_RS23565

3. beta-D-Glucose 6-phosphate ketol-isomerase (G6PI3), EC 5.3.1.9
   beta-D-glucose 6-phosphate <-> D-Fructose 6-phosphate  (cytosol)
   Genes: A1SQ_RS23565 or WP_000789981.1

4. Phosphofructokinase (PFK), EC 2.7.1.11
   ATP + D-Fructose 6-phosphate -> ADP + D-Fructose 1,6-bisphosphate + proton  (cytosol)
   Genes: 1182666.3.2360_23.peg or 1182666.3.4956_22.peg

5. Fructose-Bisphosphate Aldolase (FBA), EC 4.1.2.13
   D-Fructose 1,6-bisphosphate <-> Dihydroxyacetone phosphate + Glyceraldehyde 3-phosphate  (cytosol)
   Genes: 1182666.3.2826_4.peg or 1182666.3.3668_5.peg or 1182666.3.4346_5.peg

6. Triose-Phosphate Isomerase (TPI), EC 5.3.1.1
   Dihydroxyacetone phosphate <-> Glyceraldehyde 3-phosphate  (cytosol)
   Genes: 1182666.3.4959_45.peg

7. Glyceraldehyde-3-Phosphate Dehydrogenase (GAPD), EC 1.2.1.12, 1.2.1.59
   Glyceraldehyde 3-phosphate + Nicotinamide adenine dinucleotide + hydrogenphosphate <-> 3-Phospho-D-glyceroyl phosphate + proton + Nicotinamide adenine dinucleotide - reduced  (cytosol)

8. Acylphosphatase (ACYP), EC 3.6.1.7
   3-Phospho-D-glyceroyl phosphate + Water -> 3-Phospho-D-glycerate + proton + hydrogenphosphate  (cytosol)
   Genes: A1SQ_RS16295

9. Phosphoglycerate Kinase (PGK), EC 2.7.2.3
   3-Phospho-D-glycerate + ATP <-> 3-Phospho-D-glyceroyl phosphate + ADP  (cytosol)
   Genes: 1182666.3.3669_30.peg

10. Diphosphoglyceromutase (DPGM), EC 5.4.2.4
   3-Phospho-D-glyceroyl phosphate <-> 2,3-bisphosphonato-D-glycerate(5-) + proton  (cytosol)
   Genes: A1SQ_RS10770

11. Phosphoglycerate Mutase (PGM), EC 5.4.2.1, 5.4.2.11, 5.4.2.12
   D-Glycerate 2-phosphate <-> 3-Phospho-D-glycerate  (cytosol)
   Genes: 1182666.3.1351_33.peg or 1182666.3.564_33.peg

12. Fructose-Bisphosphatase (FBP), EC 3.1.3.11
   D-Fructose 1,6-bisphosphate + Water -> D-Fructose 6-phosphate + hydrogenphosphate  (cytosol)
   Genes: 1182666.3.341_8.peg or 1182666.3.3678_10.peg or 1182666.3.4965_10.peg

13. Glucose-6-Phosphate Isomerase (PGI), EC 5.3.1.9
   D-Glucose 6-phosphate <-> D-Fructose 6-phosphate  (cytosol)
   Genes: 1182666.3.25_27.peg

14. phosphoglucomutase (PGMT2), EC 5.4.2.2
   beta D-Glucose 1-phosphate <-> beta-D-glucose 6-phosphate  (cytosol)
   Genes: (WP_000775761.1 or A1SQ_RS14185) or (A1SQ_RS14185 or WP_000775761.1)

15. Phosphoglucomutase (PGMT), EC 5.4.2.2, 5.4.2.5, 5.4.2.8
   D-Glucose 1-phosphate <-> D-Glucose 6-phosphate  (cytosol)
   Genes: (A1SQ_RS17620 or WP_001331977.1) or (A1SQ_RS14185 or WP_000775761.1)

16. Salicin 6 phosphate glucohydrolase (6PHBG2), EC 3.2.1.86
   Water + Salicin 6-phosphate -> 2-(Hydroxymethyl)phenol + beta-D-glucose 6-phosphate  (cytosol)
   Genes: A1SQ_RS07585 or (WP_001588716.1 or WP_001350137.1 or WP_000078750.1 or A1SQ_RS13485 or WP_000012592.1 or A1SQ_RS02070 or WP_000643257.1 or A1SQ_RS06615) or (WP_001588716.1 or WP_001350137.1 or WP_000078750.1 or A1SQ_RS13485 or WP_000012592.1 or WP_000643257.1 or A1SQ_RS06615 or A1SQ_RS02070)

17. Arbutin 6-phosphate glucohydrolase (AB6PGH), EC 3.2.1.86
   Arbutin 6-phosphate + Water -> D-Glucose 6-phosphate + Hydroquinone  (cytosol)
   Genes: A1SQ_RS02070 or WP_000643257.1 or A1SQ_RS06615 or A1SQ_RS13485 or WP_000012592.1 or WP_001350137.1 or WP_000078750.1 or WP_001588716.1

18. Arbutin 6-phosphate glucohydrolase (AB6PGH2), EC 3.2.1.86
   Arbutin 6-phosphate + Water -> beta-D-glucose 6-phosphate + Hydroquinone  (cytosol)
   Genes: A1SQ_RS07585 or (WP_001588716.1 or WP_000078750.1 or WP_001350137.1 or WP_000643257.1 or A1SQ_RS06615 or A1SQ_RS02070 or WP_000012592.1 or A1SQ_RS13485) or (WP_001588716.1 or A1SQ_RS06615 or WP_000643257.1 or A1SQ_RS02070 or A1SQ_RS13485 or WP_000012592.1 or WP_001350137.1 or WP_000078750.1)

19. alpha-D-Hexose 1-phosphate 1,6-phosphomutase (AHPPM)
   alpha-D-Hexose 1-phosphate <-> alpha-D-Hexose 6-phosphate  (cytosol)
   Genes: A1SQ_RS14185 or WP_000775761.1

20. alcohol dehydrogenase (ethanol) (ALCD2x), EC 1.1.1.1, 1.1.1.71
   Ethanol + Nicotinamide adenine dinucleotide <-> Acetaldehyde + proton + Nicotinamide adenine dinucleotide - reduced  (cytosol)
   Genes: (A1SQ_RS13690 or WP_000135343.1 or A1SQ_RS21910 or WP_001058819.1 or WP_000234743.1 or WP_000737377.1 or A1SQ_RS14810 or WP_000061766.1 or WP_000645197.1 or A1SQ_RS19535 or A1SQ_RS00695 or A1SQ_RS17680 or A1SQ_RS02815) or (A1SQ_RS21910 or WP_001058819.1 or WP_000135343.1 or A1SQ_RS13690 or WP_000234743.1 or A1SQ_RS19535 or WP_000645197.1 or WP_000737377.1 or A1SQ_RS14810 or WP_000061766.1 or A1SQ_RS00695 or A1SQ_RS17680 or A1SQ_RS02815)

21. Aldehyde Dehydrogenase (Acetaldehyde, NAD) (ALDD2x), EC 1.2.1.3, 1.2.1.5
   Acetaldehyde + Water + Nicotinamide adenine dinucleotide -> Acetate + 2 proton + Nicotinamide adenine dinucleotide - reduced  (cytosol)
   Genes: WP_000153502.1 or WP_000115979.1 or WP_001075686.1 or WP_000183978.1

22. Acetyl Coenzyme A Synthetase (ACS), EC 6.2.1.1
   Acetate + ATP + Coenzyme A -> Acetyl-CoA + AMP + Diphosphate  (cytosol)
   Genes: WP_000078225.1 or A1SQ_RS23270

23. pyruvate dehydrogenase (dihydrolipoamide) reversible (PDHbr), EC 2.3.1.12
   S-Acetyldihydrolipoamide + Coenzyme A <-> Acetyl-CoA + dihydrolipoamide  (cytosol)
   Genes: A1SQ_RS20545

24. pyruvate dehydrogenase (dihydrolipoamide dehydrogenase) (PDHc), EC 1.8.1.4
   dihydrolipoamide + Nicotinamide adenine dinucleotide -> proton + lipoamide + Nicotinamide adenine dinucleotide - reduced  (cytosol)
   Genes: A1SQ_RS20540 or A1SQ_RS23385 or A1SQ_RS20540 or A1SQ_RS19675

25. aldehyde dehydrogenase D glyceraldehyde NAD (ALDD8x)
   D-Glyceraldehyde + Water + Nicotinamide adenine dinucleotide -> D-glycerate + 2 proton + Nicotinamide adenine dinucleotide - reduced  (cytosol)
   Genes: WP_000115979.1 or WP_000153502.1 or WP_000183978.1 or WP_001075686.1

26. 6-phospho-beta-glucosidase (BGLA1), EC 3.2.1.86
   6-Phospho-beta-D-glucosyl-(1,4)-D-glucose + Water -> D-Glucose 6-phosphate + D-glucose  (cytosol)
   Genes: (A1SQ_RS02070 or WP_000643257.1 or A1SQ_RS06615 or A1SQ_RS13485 or WP_000012592.1 or WP_001350137.1 or WP_000078750.1 or WP_001588716.1) or (WP_001350137.1 or WP_000078750.1 or A1SQ_RS02070 or WP_000643257.1 or A1SQ_RS06615 or A1SQ_RS13485 or WP_000012592.1 or WP_001588716.1)

27. aldose 1-epimerase (glucose), reversible (GALM1r), EC 5.1.3.3
   beta D-glucose <-> D-glucose  (cytosol)
   Genes: (A1SQ_RS17380 or A1SQ_RS00680) or A1SQ_RS17365

28. Hexokinase (D-Glucose:ATP) (HEX1), EC 2.7.1.1, 2.7.1.2
   ATP + D-glucose -> ADP + D-Glucose 6-phosphate + proton  (cytosol)
   Genes: WP_000170355.1 or A1SQ_RS09195

29. Enolase (ENO), EC 4.2.1.11
   D-Glycerate 2-phosphate <-> Water + Phosphoenolpyruvate  (cytosol)
   Genes: 1182666.3.3505_3.peg

30. Pyruvate Kinase (PYK), EC 2.7.1.40
   ADP + proton + Phosphoenolpyruvate -> ATP + Pyruvate  (cytosol)
   Genes: 1182666.3.2311_36.peg or 1182666.3.2494_36.peg

31. L-Lactate Dehydrogenase (LDH_L), EC 1.1.1.27
   L-lactate + Nicotinamide adenine dinucleotide <-> proton + Nicotinamide adenine dinucleotide - reduced + Pyruvate  (cytosol)
   Genes: A1SQ_RS02745 or A1SQ_RS02745

32. phosphoenolpyruvate synthase (PPS), EC 2.7.9.2
   ATP + Water + Pyruvate -> AMP + 2 proton + Phosphoenolpyruvate + hydrogenphosphate  (cytosol)
   Genes: A1SQ_RS12795 or WP_000069409.1

33. fructose-1-phosphate kinase (FRUK), EC 2.7.1.56
   ATP + D-Fructose 1-phosphate -> ADP + D-Fructose 1,6-bisphosphate + proton  (cytosol)
   Genes: ((WP_000091263.1 or A1SQ_RS10185) and unknown gene) or (A1SQ_RS17375 or WP_000053414.1)

34. Glucose-1-phosphatase, irreversible (G1PPi)
   D-Glucose 1-phosphate + Water -> D-glucose + hydrogenphosphate  (cytosol)
   Genes: A1SQ_RS16170

35. glucose-1-phosphate adenylyltransferase (GLGC), EC 2.7.7.27
   ATP + D-Glucose 1-phosphate + proton -> ADP alpha-D-glucoside(2-) + Diphosphate  (cytosol)
   Genes: unknown gene and (WP_000253971.1 or A1SQ_RS03625)

36. ATPD-glucose 6-phosphotransferase (HEXb), EC 2.7.1.1
   ATP + beta D-glucose -> ADP + beta-D-glucose 6-phosphate + proton  (cytosol)
   Genes: WP_000170355.1 or A1SQ_RS09195

37. 3-Phospho-D-erythronate hydro-lyase (PEHL)
   3-Phospho-D-erythronate <-> Water + Phosphoenol-4-deoxy-3-tetrulosonate  (cytosol)
   Genes: A1SQ_RS09720 or WP_001255587.1

38. Phosphofructokinase (PFK_2), EC 2.7.1.11
   ATP + D-Tagatose 6-phosphate -> ADP + proton + D-Tagatose 1,6-biphosphate  (cytosol)
   Genes: ((WP_000091263.1 or A1SQ_RS10185) and unknown gene) or A1SQ_RS00510 or (A1SQ_RS17375 or WP_000053414.1)

Genes: WP_001588716.1, WP_000643257.1, A1SQ_RS06615, A1SQ_RS02070, A1SQ_RS13485, WP_000012592.1, WP_001350137.1, WP_000078750.1, A1SQ_RS07585, WP_000078225.1, A1SQ_RS23270, A1SQ_RS16295, A1SQ_RS14185, WP_000775761.1, A1SQ_RS13690, WP_000135343.1, A1SQ_RS21910, WP_001058819.1, WP_000234743.1, WP_000737377.1, A1SQ_RS14810, WP_000061766.1, WP_000645197.1, A1SQ_RS19535, A1SQ_RS00695, A1SQ_RS17680, A1SQ_RS02815, WP_000153502.1, WP_000115979.1, WP_001075686.1, WP_000183978.1, A1SQ_RS10770, 1182666.3.3505_3.peg, 1182666.3.2826_4.peg, 1182666.3.3668_5.peg, 1182666.3.4346_5.peg, 1182666.3.341_8.peg, 1182666.3.3678_10.peg, 1182666.3.4965_10.peg, WP_000091263.1, A1SQ_RS10185, A1SQ_RS17375, WP_000053414.1, A1SQ_RS16170, WP_000789981.1, A1SQ_RS23565, A1SQ_RS17380, A1SQ_RS00680, A1SQ_RS17365, WP_000253971.1, A1SQ_RS03625, WP_000170355.1, A1SQ_RS09195, A1SQ_RS02745, A1SQ_RS20545, A1SQ_RS20540, A1SQ_RS23385, A1SQ_RS19675, A1SQ_RS09720, WP_001255587.1, 1182666.3.2360_23.peg, 1182666.3.4956_22.peg, A1SQ_RS00510, 1182666.3.25_27.peg, 1182666.3.3669_30.peg, 1182666.3.1351_33.peg, 1182666.3.564_33.peg, A1SQ_RS17620, WP_001331977.1, A1SQ_RS12795, WP_000069409.1, 1182666.3.2311_36.peg, 1182666.3.2494_36.peg, 1182666.3.4959_45.peg